Cardiolipin Biosynthesis CL(16:0/16:0/18:2(9Z,12Z)/20:4(5Z,8Z,11Z,14Z)) (SMP0098283, PW099306)

Organism: Drosophila melanogaster
Category: Metabolic

Description:
Cardiolipin (CL) is an important component of the inner mitochondrial membrane where it constitutes about 20% of the total lipid composition. It is essential for the optimal function of numerous enzymes that are involved in mitochondrial energy metabolism (Wikipedia). Cardiolipin biosynthesis occurs mainly in the mitochondria, but there also exists an alternative synthesis route for CDP-diacylglycerol that takes place in the endoplasmic reticulum. This second route may supplement this pathway. All membrane-localized enzymes are coloured dark green in the image. First, dihydroxyacetone phosphate (or glycerone phosphate) from glycolysis is used by the cytosolic enzyme glycerol-3-phosphate dehydrogenase [NAD(+)] to synthesize sn-glycerol 3-phosphate. Second, the mitochondrial outer membrane enzyme glycerol-3-phosphate acyltransferase esterifies an acyl-group to the sn-1 position of sn-glycerol 3-phosphate to form 1-acyl-sn-glycerol 3-phosphate (lysophosphatidic acid or LPA). Third, the enzyme 1-acyl-sn-glycerol-3-phosphate acyltransferase converts LPA into phosphatidic acid (PA or 1,2-diacyl-sn-glycerol 3-phosphate) by esterifying an acyl-group to the sn-2 position of the glycerol backbone. PA is then transferred to the inner mitochondrial membrane to continue cardiolipin synthesis. Fourth, magnesium-dependent phosphatidate cytidylyltransferase catalyzes the conversion of PA into CDP-diacylglycerol. Fifth, CDP-diacylglycerol--glycerol-3-phosphate 3-phosphatidyltransferase synthesizes phosphatidylglycerophosphate (PGP). Sixth, phosphatidylglycerophosphatase and protein-tyrosine phosphatase dephosphorylates PGP to form phosphatidylglycerol (PG). Last, cardiolipin synthase catalyzes the synthesis of cardiolipin by transferring a phosphatidyl group from a second CDP-diacylglycerol to PG. It requires a divalent metal cation cofactor.

Proteins:
Phosphatidate cytidylyltransferase (CdsA-RA, B6IDT4); BcDNA.GH07066 (mino, Q9Y137); 1-acyl-sn-glycerol-3-phosphate acyltransferase (Agpat1, Q9VYJ4); Glycerol-3-phosphate dehydrogenase [NAD(+)], cytoplasmic (Gpdh, Q9VML0); CDP-diacylglycerol--glycerol-3-phosphate 3-phosphatidyltransferase (PL D, Q9VE36); Phosphatidylglycerophosphatase and protein-tyrosine phosphatase 1 (PTPMT1, Q9VCI6); Probable cardiolipin synthase (CMP-forming) (CLS, Q9VBN4)

Metabolites:
CDP-DG(16:0/16:0); CDP-DG(18:2(9Z,12Z)/20:4(5Z,8Z,11Z,14Z)); CL(16:0/16:0/18:2(9Z,12Z)/20:4(5Z,8Z,11Z,14Z)); Coenzyme A; Cytidine monophosphate; Cytidine triphosphate; Dihydroxyacetone phosphate; Glycerol 3-phosphate; Hydrogen Ion; LPA(16:0/0:0); NAD; NADH; PA(16:0/16:0); PG(16:0/16:0); PGP(16:0/16:0); Palmityl-CoA; Phosphate; Pyrophosphate; Water

Steps:
1. NADH + Dihydroxyacetone phosphate + Hydrogen Ion => NAD + Glycerol 3-phosphate; enzyme: Glycerol-3-phosphate dehydrogenase [NAD(+)], cytoplasmic (Gpdh)
2. Palmityl-CoA + Glycerol 3-phosphate => Coenzyme A + LPA(16:0/0:0); enzyme: BcDNA.GH07066 (mino)
3. Palmityl-CoA + LPA(16:0/0:0) => Coenzyme A + PA(16:0/16:0); enzyme: 1-acyl-sn-glycerol-3-phosphate acyltransferase (Agpat1)
4. Transport: PA(16:0/16:0) [Mitochondrial Outer Membrane] => PA(16:0/16:0) [Mitochondrial Inner Membrane]
5. Cytidine triphosphate + PA(16:0/16:0) => Pyrophosphate + CDP-DG(16:0/16:0); enzyme: Phosphatidate cytidylyltransferase (CdsA-RA); EC 2.7.7.41
6. Glycerol 3-phosphate + CDP-DG(16:0/16:0) => Cytidine monophosphate + PGP(16:0/16:0); enzyme: CDP-diacylglycerol--glycerol-3-phosphate 3-phosphatidyltransferase (PL D); EC 2.7.8.5
7. Water + PGP(16:0/16:0) => PG(16:0/16:0) + Phosphate; enzyme: Phosphatidylglycerophosphatase and protein-tyrosine phosphatase 1 (PTPMT1)
8. PG(16:0/16:0) + CDP-DG(18:2(9Z,12Z)/20:4(5Z,8Z,11Z,14Z)) => Cytidine monophosphate + CL(16:0/16:0/18:2(9Z,12Z)/20:4(5Z,8Z,11Z,14Z)); enzyme: Probable cardiolipin synthase (CMP-forming) (CLS)

Linked pathways:
Glycolysis via Dihydroxyacetone phosphate